Cell Envelope Biosynthesis in Clostridium botulinum B str Eklund 17B NRP
Subsystem of EMBL GEMs Clostridium botulinum B str Eklund 17B NRP, a genome-scale metabolic model of Clostridium botulinum B str Eklund 17B NRP. It holds 102 reactions and 43 genes.
The model file names no subsystems; reactions are grouped by the subsystem or pathway that their identifiers have in BiGG, VMH, KEGG or MetaCyc, so a group may be only a fragment of its pathway.

reaction | equation | compartment | EC | gene rule | PMID
3OAR40: 3-oxoacyl-[acyl-carrier-protein] reductase (n-C4:0) | Acetoacetyl-ACP + H+ + NADPH <=> (3R)-3-Hydroxyacyl-[acyl-carrier protein] + NADP+ | cytosol | 1.1.1.100 | WP_012425010.1 or WP_012425059.1 | -
3HAD40: 3-hydroxyacyl-[acyl-carrier-protein] dehydratase (n-C4:0) | (3R)-3-Hydroxyacyl-[acyl-carrier protein] => But-2-enoyl-[acyl-carrier protein] + H2O | cytosol | 4.2.1.58 | WP_003370298.1 | -
EAR40x: Enoyl-[acyl-carrier-protein] reductase (NADH) (n-C4:0) | But-2-enoyl-[acyl-carrier protein] + H+ + NADH => Butyryl-ACP (n-C4:0ACP) + NAD+ | cytosol | 2.3.1.- | WP_012423186.1 | -
3OAS60: 3-oxoacyl-[acyl-carrier-protein] synthase (n-C6:0) | Butyryl-ACP (n-C4:0ACP) + H+ + Malonyl-[acyl-carrier protein] => 3-Oxohexanoyl-[acyl-carrier protein] + Acyl carrier protein + CO2 | cytosol | 2.3.1.86 | WP_012423628.1 or WP_012423849.1 | -
3OAR60: 3-oxoacyl-[acyl-carrier-protein] reductase (n-C6:0) | 3-Oxohexanoyl-[acyl-carrier protein] + H+ + NADPH <=> (R)-3-Hydroxyhexanoyl-[acyl-carrier protein] + NADP+ | cytosol | 2.3.1.86 | WP_012425010.1 or WP_012425059.1 | -
3HAD60: 3-hydroxyacyl-[acyl-carrier-protein] dehydratase (n-C6:0) | (R)-3-Hydroxyhexanoyl-[acyl-carrier protein] => H2O + Trans-Hex-2-enoyl-[acyl-carrier protein] | cytosol | 4.2.1.59 | WP_003370298.1 | -
EAR60x: Enoyl-[acyl-carrier-protein] reductase (NADH) (n-C6:0) | H+ + NADH + Trans-Hex-2-enoyl-[acyl-carrier protein] => Hexanoyl-ACP (n-C6:0ACP) + NAD+ | cytosol | 2.3.1.- | WP_012423186.1 | -
3OAS80: 3-oxoacyl-[acyl-carrier-protein] synthase (n-C8:0) | H+ + Hexanoyl-ACP (n-C6:0ACP) + Malonyl-[acyl-carrier protein] => 3-Oxooctanoyl-[acyl-carrier protein] + Acyl carrier protein + CO2 | cytosol | 2.3.1.86 | WP_012423628.1 or WP_012423849.1 | -
3OAR80: 3-oxoacyl-[acyl-carrier-protein] reductase (n-C8:0) | 3-Oxooctanoyl-[acyl-carrier protein] + H+ + NADPH <=> (R)-3-Hydroxyoctanoyl-[acyl-carrier protein] + NADP+ | cytosol | 2.3.1.86 | WP_012425010.1 or WP_012425059.1 | -
3HAD80: 3-hydroxyacyl-[acyl-carrier-protein] dehydratase (n-C8:0) | (R)-3-Hydroxyoctanoyl-[acyl-carrier protein] => H2O + Trans-Oct-2-enoyl-[acyl-carrier protein] | cytosol | 4.2.1.59 | WP_003370298.1 | -
EAR80x: Enoyl-[acyl-carrier-protein] reductase (NADH) (n-C8:0) | H+ + NADH + Trans-Oct-2-enoyl-[acyl-carrier protein] => NAD+ + Octanoyl-ACP (n-C8:0ACP) | cytosol | 2.3.1.- | WP_012423186.1 | -
3OAS100: 3-oxoacyl-[acyl-carrier-protein] synthase (n-C10:0) | H+ + Malonyl-[acyl-carrier protein] + Octanoyl-ACP (n-C8:0ACP) => 3-Oxodecanoyl-[acyl-carrier protein] + Acyl carrier protein + CO2 | cytosol | 2.3.1.86 | WP_012423628.1 or WP_012423849.1 | -
3OAR100: 3-oxoacyl-[acyl-carrier-protein] reductase (n-C10:0) | 3-Oxodecanoyl-[acyl-carrier protein] + H+ + NADPH <=> (R)-3-Hydroxydecanoyl-[acyl-carrier protein] + NADP+ | cytosol | 2.3.1.86 | WP_012425010.1 or WP_012425059.1 | -
3HAD100: 3-hydroxyacyl-[acyl-carrier-protein] dehydratase (n-C10:0) | (R)-3-Hydroxydecanoyl-[acyl-carrier protein] => H2O + Trans-Dec-2-enoyl-[acyl-carrier protein] | cytosol | 4.2.1.59 | WP_003370298.1 | -
EAR100x: Enoyl-[acyl-carrier-protein] reductase (NADH) (n-C10:0) | H+ + NADH + Trans-Dec-2-enoyl-[acyl-carrier protein] => Decanoyl-ACP (n-C10:0ACP) + NAD+ | cytosol | 2.3.1.- | WP_012423186.1 | -
3OAS120: 3-oxoacyl-[acyl-carrier-protein] synthase (n-C12:0) | Decanoyl-ACP (n-C10:0ACP) + H+ + Malonyl-[acyl-carrier protein] => 3-Oxododecanoyl-[acyl-carrier protein] + Acyl carrier protein + CO2 | cytosol | 2.3.1.86 | WP_012423628.1 or WP_012423849.1 | -
3OAR120: 3-oxoacyl-[acyl-carrier-protein] reductase (n-C12:0) | 3-Oxododecanoyl-[acyl-carrier protein] + H+ + NADPH <=> (R)-3-Hydroxydodecanoyl-[acyl-carrier protein] + NADP+ | cytosol | 2.3.1.86 | WP_012425010.1 or WP_012425059.1 | -
3HAD120: 3-hydroxyacyl-[acyl-carrier-protein] dehydratase (n-C12:0) | (R)-3-Hydroxydodecanoyl-[acyl-carrier protein] => H2O + Trans-Dodec-2-enoyl-[acyl-carrier protein] | cytosol | 4.2.1.59 | WP_003370298.1 | -
EAR120x: Enoyl-[acyl-carrier-protein] reductase (NADH) (n-C12:0) | H+ + NADH + Trans-Dodec-2-enoyl-[acyl-carrier protein] => Dodecanoyl-ACP (n-C12:0ACP) + NAD+ | cytosol | 2.3.1.- | WP_012423186.1 | -
3OAS140: 3-oxoacyl-[acyl-carrier-protein] synthase (n-C14:0) | Dodecanoyl-ACP (n-C12:0ACP) + H+ + Malonyl-[acyl-carrier protein] => 3-Oxotetradecanoyl-[acyl-carrier protein] + Acyl carrier protein + CO2 | cytosol | 2.3.1.86 | WP_012423628.1 or WP_012423849.1 | -
3OAR140: 3-oxoacyl-[acyl-carrier-protein] reductase (n-C14:0) | 3-Oxotetradecanoyl-[acyl-carrier protein] + H+ + NADPH <=> (R)-3-Hydroxytetradecanoyl-[acyl-carrier protein] + NADP+ | cytosol | 2.3.1.86 | WP_012425010.1 or WP_012425059.1 | -
3HAD140: 3-hydroxyacyl-[acyl-carrier-protein] dehydratase (n-C14:0) | (R)-3-Hydroxytetradecanoyl-[acyl-carrier protein] => H2O + Trans-Tetradec-2-enoyl-[acyl-carrier protein] | cytosol | 4.2.1.59 | WP_003370298.1 | -
EAR140x: Enoyl-[acyl-carrier-protein] reductase (NADH) (n-C14:0) | H+ + NADH + Trans-Tetradec-2-enoyl-[acyl-carrier protein] => Myristoyl-ACP (n-C14:0ACP) + NAD+ | cytosol | 2.3.1.- | WP_012423186.1 | -
3OAS160: 3-oxoacyl-[acyl-carrier-protein] synthase (n-C16:0) | H+ + Malonyl-[acyl-carrier protein] + Myristoyl-ACP (n-C14:0ACP) => 3-Oxohexadecanoyl-[acyl-carrier protein] + Acyl carrier protein + CO2 | cytosol | 2.3.1.86 | WP_012423628.1 or WP_012423849.1 | -
3OAR160: 3-oxoacyl-[acyl-carrier-protein] reductase (n-C16:0) | 3-Oxohexadecanoyl-[acyl-carrier protein] + H+ + NADPH <=> R-3-hydroxypalmitoyl-[acyl-carrier protein] + NADP+ | cytosol | 2.3.1.86 | WP_012425010.1 or WP_012425059.1 | -
3HAD160: 3-hydroxyacyl-[acyl-carrier-protein] dehydratase (n-C16:0) | R-3-hydroxypalmitoyl-[acyl-carrier protein] => H2O + Trans-Hexadec-2-enoyl-[acyl-carrier protein] | cytosol | 4.2.1.59 | WP_003370298.1 | -
EAR160x: Enoyl-[acyl-carrier-protein] reductase (NADH) (n-C16:0) | H+ + NADH + Trans-Hexadec-2-enoyl-[acyl-carrier protein] => NAD+ + Palmitoyl-ACP (n-C16:0ACP) | cytosol | 1.3.1.9 | WP_012423186.1 | -
3OAS180: 3-oxoacyl-[acyl-carrier-protein] synthase (n-C18:0) | H+ + Malonyl-[acyl-carrier protein] + Palmitoyl-ACP (n-C16:0ACP) => 3-Oxooctadecanoyl-[acyl-carrier protein] + Acyl carrier protein + CO2 | cytosol | 2.3.1.41 | WP_012423628.1 or WP_012423849.1 | -
3OAR180: 3-oxoacyl-[acyl-carrier-protein] reductase (n-C18:0) | 3-Oxooctadecanoyl-[acyl-carrier protein] + H+ + NADPH <=> (R)-3-Hydroxyoctadecanoyl-[acyl-carrier protein] + NADP+ | cytosol | 1.1.1.100 | WP_012425010.1 or WP_012425059.1 | -
3HAD180: 3-hydroxyacyl-[acyl-carrier-protein] dehydratase (n-C18:0) | (R)-3-Hydroxyoctadecanoyl-[acyl-carrier protein] => H2O + Trans-octadec-2-enoyl-[acyl-carrier protein] | cytosol | 4.2.1.61 | WP_003370298.1 | -
EAR180x: Enoyl-[acyl-carrier-protein] reductase (NADH) (n-C18:0) | H+ + NADH + Trans-octadec-2-enoyl-[acyl-carrier protein] => NAD+ + Octadecanoyl-ACP (n-C18:0ACP) | cytosol | 1.3.1.9 | WP_012423186.1 | -
AACPS1: Acyl-[acyl-carrier-protein] synthetase (n-C14:0) | Acyl carrier protein + ATP + Tetradecanoate (n-C14:0) => AMP + Myristoyl-ACP (n-C14:0ACP) + Diphosphate | cytosol | 6.2.1.20 | - | -
AACPS3: Acyl-[acyl-carrier-protein] synthetase  (n-C16:0) | Acyl carrier protein + ATP + Hexadecanoate (n-C16:0) => AMP + Palmitoyl-ACP (n-C16:0ACP) + Diphosphate | cytosol | 6.2.1.20 | - | -
AACPS4: Acyl-[acyl-carrier-protein] synthetase  (n-C16:1) | Acyl carrier protein + ATP + Hexadecenoate (n-C16:1) => AMP + Cis-hexadec-9-enoyl-[acyl-carrier protein] (n-C16:1) + Diphosphate | cytosol | - | - | -
3OAS181: 3-oxoacyl-[acyl-carrier-protein] synthase (n-C18:1) | H+ + Cis-hexadec-9-enoyl-[acyl-carrier protein] (n-C16:1) + Malonyl-[acyl-carrier protein] => 3-oxo-cis-vacc-11-enoyl-[acyl-carrier protein] + Acyl carrier protein + CO2 | cytosol | 2.3.1.179 | WP_012423628.1 or WP_012423849.1 | -
3OAR181: 3-oxoacyl-[acyl-carrier-protein] reductase (n-C18:1) | 3-oxo-cis-vacc-11-enoyl-[acyl-carrier protein] + H+ + NADPH => (R)-3-hydroxy-cis-vacc-11-enoyl-[acyl-carrier protein] + NADP+ | cytosol | 1.1.1.100 | WP_012425010.1 or WP_012425059.1 | -
3HAD181: 3-hydroxyacyl-[acyl-carrier-protein] dehydratase (n-C18:1) | (R)-3-hydroxy-cis-vacc-11-enoyl-[acyl-carrier protein] => H2O + Trans-3-cis-11-vacceoyl-[acyl-carrier protein] | cytosol | 4.2.1.61 | WP_003370298.1 | -
EAR181x: Enoyl-[acyl-carrier-protein] reductase (NADH) (n-C18:1) | H+ + NADH + Trans-3-cis-11-vacceoyl-[acyl-carrier protein] => NAD+ + Cis-octadec-11-enoyl-[acyl-carrier protein] (n-C18:1) | cytosol | 1.3.1.9 | WP_012423186.1 | -
AACPS5: Acyl-[acyl-carrier-protein] synthetase  (n-C18:1) | Acyl carrier protein + ATP + Octadecenoate (n-C18:1) => AMP + Cis-octadec-11-enoyl-[acyl-carrier protein] (n-C18:1) + Diphosphate | cytosol | - | - | -
AACPS6: Acyl-[acyl-carrier-protein] synthetase  (n-C18:0) | Acyl carrier protein + ATP + Octadecanoate (n-C18:0) => AMP + Octadecanoyl-ACP (n-C18:0ACP) + Diphosphate | cytosol | 6.2.1.20 | - | -
AACPS7: Acyl-[acyl-carrier-protein] synthetase  (n-C12:0) | Acyl carrier protein + ATP + Dodecanoate (n-C12:0) => AMP + Dodecanoyl-ACP (n-C12:0ACP) + Diphosphate | cytosol | 6.2.1. | - | -
T2DECAI: Trans-2-decenoyl-ACP isomerase | Trans-Dec-2-enoyl-[acyl-carrier protein] <=> Cis-dec-3-enoyl-[acyl-carrier protein] (n-C10:1) | cytosol | - | - | -
3OAS121: 3-oxoacyl-[acyl-carrier-protein] synthase (n-C12:1) | Cis-dec-3-enoyl-[acyl-carrier protein] (n-C10:1) + H+ + Malonyl-[acyl-carrier protein] => 3-oxo-cis-dodec-5-enoyl-[acyl-carrier protein] + Acyl carrier protein + CO2 | cytosol | 2.3.1.41 | WP_012423628.1 or WP_012423849.1 | -
3OAR121: 3-oxoacyl-[acyl-carrier-protein] reductase (n-C12:1) | 3-oxo-cis-dodec-5-enoyl-[acyl-carrier protein] + H+ + NADPH => (R)-3-hydroxy-cis-dodec-5-enoyl-[acyl-carrier protein] + NADP+ | cytosol | 1.1.1.100 | WP_012425010.1 or WP_012425059.1 | -
3HAD121: 3-hydroxyacyl-[acyl-carrier-protein] dehydratase (n-C12:1) | (R)-3-hydroxy-cis-dodec-5-enoyl-[acyl-carrier protein] => H2O + Trans-3-cis-5-dodecenoyl-[acyl-carrier protein] | cytosol | 4.2.1.61 | WP_003370298.1 | -
EAR121x: Enoyl-[acyl-carrier-protein] reductase (NADH) (n-C12:1) | H+ + NADH + Trans-3-cis-5-dodecenoyl-[acyl-carrier protein] => Cis-dodec-5-enoyl-[acyl-carrier protein] (n-C12:1) + NAD+ | cytosol | 1.3.1.9 | WP_012423186.1 | -
3OAS141: 3-oxoacyl-[acyl-carrier-protein] synthase (n-C14:1) | Cis-dodec-5-enoyl-[acyl-carrier protein] (n-C12:1) + H+ + Malonyl-[acyl-carrier protein] => 3-oxo-cis-myristol-7-eoyl-[acyl-carrier protein] + Acyl carrier protein + CO2 | cytosol | 2.3.1.41 | WP_012423628.1 or WP_012423849.1 | -
3OAR141: 3-oxoacyl-[acyl-carrier-protein] reductase (n-C14:1) | 3-oxo-cis-myristol-7-eoyl-[acyl-carrier protein] + H+ + NADPH => (R)-3-hydroxy-cis-myristol-7-eoyl-[acyl-carrier protein] + NADP+ | cytosol | 1.1.1.100 | WP_012425010.1 or WP_012425059.1 | -
3HAD141: 3-hydroxyacyl-[acyl-carrier-protein] dehydratase (n-C14:1) | (R)-3-hydroxy-cis-myristol-7-eoyl-[acyl-carrier protein] => H2O + Trans-3-cis-7-myristoleoyl-[acyl-carrier protein] | cytosol | 4.2.1.61 | WP_003370298.1 | -
EAR141x: Enoyl-[acyl-carrier-protein] reductase (NADH) (n-C14:1) | H+ + NADH + Trans-3-cis-7-myristoleoyl-[acyl-carrier protein] => NAD+ + Cis-tetradec-7-enoyl-[acyl-carrier protein] (n-C14:1) | cytosol | 1.3.1.9 | WP_012423186.1 | -
3OAS161: 3-oxoacyl-[acyl-carrier-protein] synthase (n-C16:1) | H+ + Malonyl-[acyl-carrier protein] + Cis-tetradec-7-enoyl-[acyl-carrier protein] (n-C14:1) => 3-oxo-cis-palm-9-eoyl-[acyl-carrier protein] + Acyl carrier protein + CO2 | cytosol | 2.3.1.41 | WP_012423628.1 or WP_012423849.1 | -
3OAR161: 3-oxoacyl-[acyl-carrier-protein] reductase (n-C16:1) | 3-oxo-cis-palm-9-eoyl-[acyl-carrier protein] + H+ + NADPH => (R)-3-hydroxy-cis-palm-9-eoyl-[acyl-carrier protein] + NADP+ | cytosol | 1.1.1.100 | WP_012425010.1 or WP_012425059.1 | -
3HAD161: 3-hydroxyacyl-[acyl-carrier-protein] dehydratase (n-C16:1) | (R)-3-hydroxy-cis-palm-9-eoyl-[acyl-carrier protein] => H2O + Trans-3-cis-9-palmitoleoyl-[acyl-carrier protein] | cytosol | 4.2.1.61 | WP_003370298.1 | -
EAR161x: Enoyl-[acyl-carrier-protein] reductase (NADH) (n-C16:1) | H+ + NADH + Trans-3-cis-9-palmitoleoyl-[acyl-carrier protein] => Cis-hexadec-9-enoyl-[acyl-carrier protein] (n-C16:1) + NAD+ | cytosol | 1.3.1.9 | WP_012423186.1 | -
FA80ACPHi: Fatty-acyl-ACP hydrolase | H2O + Octanoyl-ACP (n-C8:0ACP) => Acyl carrier protein + H+ + Octanoate (n-C8:0) | cytosol | 3.1.2.21 | - | -
ALAALAr: D-alanine-D-alanine ligase (reversible) | 2 D-Alanine + ATP <=> ADP + D-Alanyl-D-alanine + H+ + Phosphate | cytosol | 6.3.2.4 | WP_012424878.1 or WP_012424952.1 | -
UGMDDS: UDP-N-acetylmuramoyl-L-alanyl-D-glutamyl-meso-2,6-diaminopimeloyl-D-alanyl-D-alanine synthetase | D-Alanyl-D-alanine + ATP + UDP-N-acetylmuramoyl-L-alanyl-D-gamma-glutamyl-meso-2,6-diaminopimelate => ADP + H+ + Phosphate + UDP-N-acetylmuramoyl-L-alanyl-D-glutamyl-meso-2,6-diaminopimeloyl-D-alanyl-D-alanine | cytosol | 6.3.2.10 | WP_012425243.1 | -
PAPPT3: Phospho-N-acetylmuramoyl-pentapeptide-transferase (meso-2,6-diaminopimelate) | Undecaprenyl phosphate + UDP-N-acetylmuramoyl-L-alanyl-D-glutamyl-meso-2,6-diaminopimeloyl-D-alanyl-D-alanine => Undecaprenyl-diphospho-N-acetylmuramoyl-L-alanyl-D-glutamyl-meso-2,6-diaminopimeloyl-D-alanyl-D-alanine + UMP | cytosol | 2.7.8.13 | WP_012424298.1 | -
UAGPT3: UDP-N-acetylglucosamine-N-acetylmuramyl-(pentapeptide)pyrophosphoryl-undecaprenol N-acetylglucosamine transferase | UDP-N-acetyl-D-glucosamine + Undecaprenyl-diphospho-N-acetylmuramoyl-L-alanyl-D-glutamyl-meso-2,6-diaminopimeloyl-D-alanyl-D-alanine => H+ + Undecaprenyl-diphospho-N-acetylmuramoyl-(N-acetylglucosamine)-L-ala-D-glu-meso-2,6-diaminopimeloyl-D-ala-D-ala + UDP | cytosol | 2.4.1.227 | WP_012423277.1 or WP_012423337.1 | -
UAAGMDt: PBP substrate translocator | Undecaprenyl-diphospho-N-acetylmuramoyl-(N-acetylglucosamine)-L-ala-D-glu-meso-2,6-diaminopimeloyl-D-ala-D-ala [cytosol] <=> Undecaprenyl-diphospho-N-acetylmuramoyl-(N-acetylglucosamine)-L-ala-D-glu-meso-2,6-diaminopimeloyl-D-ala-D-ala [extracellular space] | several | - | WP_012425603.1 | -
MPTG2ex: Murein polymerizing transglycosylase 2 (three linked units) | Two linked disacharide pentapeptide murein units (uncrosslinked, middle of chain) + Undecaprenyl-diphospho-N-acetylmuramoyl-(N-acetylglucosamine)-L-ala-D-glu-meso-2,6-diaminopimeloyl-D-ala-D-ala => H+ + Three linked disacharide pentapeptide murein units (uncrosslinked, middle of chain) + Undecaprenyl diphosphate | extracellular space | - | WP_012425305.1 | -
MCTP2Aex: Murein crosslinking transpeptidase 1A:(A2pm->D-ala) (periplasm) | Three linked disacharide pentapeptide murein units (uncrosslinked, middle of chain) => 2 D-Alanine + Three disacharide linked murein units (pentapeptide crosslinked tetrapeptide (A2pm->D-ala) tetrapeptide corsslinked tetrapeptide (A2pm->D-ala)) (middle of chain) | extracellular space | - | WP_012424154.1 or WP_012425305.1 | -
MDDCP2ex: Murein D,D-carboxypeptidase (murein5px4px4p) (periplasm) | H2O + Three disacharide linked murein units (pentapeptide crosslinked tetrapeptide (A2pm->D-ala) tetrapeptide corsslinked tetrapeptide (A2pm->D-ala)) (middle of chain) => D-Alanine + Three disacharide linked murein units (tetrapeptide crosslinked tetrapeptide (A2pm->D-ala) & tetrapeptide corsslinked tetrapeptide (A2pm->D-ala)) (middle of chain) | extracellular space | 3.4.16.4 | WP_012423086.1 | -
UDCPDPex: Undecaprenyl-diphosphatase (periplasm) | H2O + Undecaprenyl diphosphate => H+ + Phosphate + Undecaprenyl phosphate | extracellular space | - | WP_012424490.1 | -
MPTGex: Murein polymerizing transglycosylase | 2 Undecaprenyl-diphospho-N-acetylmuramoyl-(N-acetylglucosamine)-L-ala-D-glu-meso-2,6-diaminopimeloyl-D-ala-D-ala => 2 H+ + Two linked disacharide pentapeptide murein units (uncrosslinked, middle of chain) + 2 Undecaprenyl diphosphate | extracellular space | - | WP_012425305.1 | -
MCTP1Aex: Murein crosslinking transpeptidase 1A:(A2pm->D-ala) (periplasm) | Two linked disacharide pentapeptide murein units (uncrosslinked, middle of chain) => D-Alanine + Two disacharide linked murein units, pentapeptide crosslinked tetrapeptide (A2pm->D-ala) (middle of chain) | extracellular space | - | WP_012424154.1 or WP_012425305.1 | -
MDDCP1ex: Murein D,D-carboxypeptidase (murein5px4p) (periplasm) | H2O + Two disacharide linked murein units, pentapeptide crosslinked tetrapeptide (A2pm->D-ala) (middle of chain) => D-Alanine + Two disacharide linked murein units, tetrapeptide corsslinked tetrapeptide (A2pm->D-ala) (middle of chain) | extracellular space | 3.4.16.4 | WP_012423086.1 | -
MCTP1Bex: Murein crosslinking transpeptidase 1B:(A2pm->A2pm) (periplasm) | Two linked disacharide pentapeptide murein units (uncrosslinked, middle of chain) => D-Alanyl-D-alanine + Two disacharide linked murein units, pentapeptide corsslinked tripeptide (A2pm->A2pm) (middle of chain) | extracellular space | - | WP_012425305.1 | -
MDDCP3ex: Murein D,D-carboxypeptidase (murein5p5p) (periplasm) | H2O + Two linked disacharide pentapeptide murein units (uncrosslinked, middle of chain) => D-Alanine + Two linked disacharide pentapeptide and tetrapeptide murein units (uncrosslinked, middle of chain) | extracellular space | 3.4.16.4 | WP_012423086.1 | -
MDDCP4ex: Murein D,D-carboxypeptidase (murein5p4p) (periplasm) | H2O + Two linked disacharide pentapeptide and tetrapeptide murein units (uncrosslinked, middle of chain) => D-Alanine + Two linked disacharide tetrapeptide murein units (uncrosslinked, middle of chain) | extracellular space | 3.4.16.4 | WP_012423086.1 | -
ETHAAL: Ethanolamine ammonia-lyase | Ethanolamine => Acetaldehyde + Ammonium | cytosol | 4.3.1.7 | - | -
FACOAE140: Fatty-acid-CoA thioesterase (tetradecanoate) | H2O + Tetradecanoyl-CoA (n-C14:0CoA) => CoA + H+ + Tetradecanoate (n-C14:0) | cytosol | 3.1.2.2 | - | -
FACOAE160: Fatty-acid-CoA thioesterase (hexadecanoate) | H2O + Palmitoyl-CoA (n-C16:0CoA) => CoA + H+ + Hexadecanoate (n-C16:0) | cytosol | 3.1.2.22 | - | -
FACOAE60: Fatty-acid-CoA thioesterase (hexanoate) | H2O + Hexanoyl-CoA (n-C6:0CoA) => CoA + H+ + Hexanoate (n-C6:0) | cytosol | - | - | -
FACOAL120t2pp: Fatty-acid-CoA ligase (dodecanoate transport via vectoral Co-A coupling) | ATP [cytosol] + CoA [cytosol] + Dodecanoate (n-C12:0) [periplasm] + H+ [periplasm] => AMP [cytosol] + Dodecanoyl-CoA (n-C12:0CoA) [cytosol] + H+ [cytosol] + Diphosphate [cytosol] | several | - | - | -
FACOAL141t2pp: Fatty-acid-CoA ligase (tetradecenoate transport via vectoral Co-A coupling) | ATP [cytosol] + CoA [cytosol] + H+ [periplasm] + Tetradecenoate (n-C14:1) [periplasm] => AMP [cytosol] + H+ [cytosol] + Diphosphate [cytosol] + Tetradecenoyl-CoA (n-C14:1CoA) [cytosol] | several | - | - | -
FACOAE141: Fatty-acid-CoA thioesterase (tetradecenoate) | H2O + Tetradecenoyl-CoA (n-C14:1CoA) => CoA + H+ + Tetradecenoate (n-C14:1) | cytosol | - | - | -
FACOAL161t2pp: Fatty-acid-CoA ligase (hexadecenoate transport via vectoral Co-A coupling) | ATP [cytosol] + CoA [cytosol] + H+ [periplasm] + Hexadecenoate (n-C16:1) [periplasm] => AMP [cytosol] + H+ [cytosol] + Hexadecenoyl-CoA (n-C16:1CoA) [cytosol] + Diphosphate [cytosol] | several | - | - | -
G1PACT: Glucosamine-1-phosphate N-acetyltransferase | Acetyl-CoA + D-Glucosamine 1-phosphate => N-Acetyl-D-glucosamine 1-phosphate + CoA + H+ | cytosol | 2.3.1.157 | WP_012423274.1 or WP_012423506.1 | -
UAGDP: UDP-N-acetylglucosamine diphosphorylase | N-Acetyl-D-glucosamine 1-phosphate + H+ + UTP => Diphosphate + UDP-N-acetyl-D-glucosamine | cytosol | 2.7.7.23 | WP_012423274.1 or WP_012423506.1 | -
ACGAMT: UDP-N-acetylglucosamine:undecaprenylphosphate N-acetylglucosamine -1-phosphate transferase | UDP-N-acetyl-D-glucosamine + Undecaprenyl phosphate => UMP + Undecaprenyl diphospho N-acetyl-glucosamine | cytosol | - | - | -
UAGCVT: UDP-N-acetylglucosamine 1-carboxyvinyltransferase | Phosphoenolpyruvate + UDP-N-acetyl-D-glucosamine => Phosphate + UDP-N-acetyl-3-O-(1-carboxyvinyl)-D-glucosamine | cytosol | 2.5.1.7 | WP_012423720.1 or WP_012424766.1 | -
UAPGR: UDP-N-acetylenolpyruvoylglucosamine reductase | H+ + NADPH + UDP-N-acetyl-3-O-(1-carboxyvinyl)-D-glucosamine => NADP+ + UDP-N-acetylmuramate | cytosol | 1.3.1.98 | WP_012425771.1 | -
UAMAS: UDP-N-acetylmuramoyl-L-alanine synthetase | L-Alanine + ATP + UDP-N-acetylmuramate => ADP + H+ + Phosphate + UDP-N-acetylmuramoyl-L-alanine | cytosol | 6.3.2.8 | WP_012423298.1 | -
UAMAGS: UDP-N-acetylmuramoyl-L-alanyl-D-glutamate synthetase | ATP + D-Glutamate + UDP-N-acetylmuramoyl-L-alanine => ADP + H+ + Phosphate + UDP-N-acetylmuramoyl-L-alanyl-D-glutamate | cytosol | 6.3.2.9 | WP_012423922.1 | -
UAAGDS: UDP-N-acetylmuramoyl-L-alanyl-D-glutamyl-meso-2,6-diaminopimelate synthetase | Meso-2,6-Diaminoheptanedioate + ATP + UDP-N-acetylmuramoyl-L-alanyl-D-glutamate => ADP + H+ + Phosphate + UDP-N-acetylmuramoyl-L-alanyl-D-gamma-glutamyl-meso-2,6-diaminopimelate | cytosol | 6.3.2.13 | WP_012422843.1 or WP_012424412.1 | -
G1PTT: Glucose-1-phosphate thymidylyltransferase | DTTP + D-Glucose 1-phosphate + H+ => DTDPglucose + Diphosphate | cytosol | 2.7.7.24 | WP_012425151.1 or WP_012425432.1 | -
TDPGDH: DTDPglucose 4,6-dehydratase | DTDPglucose => DTDP-4-dehydro-6-deoxy-D-glucose + H2O | cytosol | 4.2.1.46 | WP_012423032.1 or WP_012424996.1 or WP_012425449.1 | -
TDPDRE: DTDP-4-dehydrorhamnose 3,5-epimerase | DTDP-4-dehydro-6-deoxy-D-glucose => DTDP-4-dehydro-6-deoxy-L-mannose | cytosol | 5.1.3.13 | WP_012425046.1 or WP_012425702.1 | -
TDPDRR: DTDP-4-dehydrorhamnose reductase | DTDP-4-dehydro-6-deoxy-L-mannose + H+ + NADPH => DTDP-L-rhamnose + NADP+ | cytosol | 1.1.1.133 | WP_012424446.1 | -
GALUi: UTP-glucose-1-phosphate uridylyltransferase (irreversible) | D-Glucose 1-phosphate + H+ + UTP => Diphosphate + UDPglucose | cytosol | 2.7.7.9 | WP_012425845.1 | -
UDPGD: UDPglucose 6-dehydrogenase | H2O + 2 NAD+ + UDPglucose => 3 H+ + 2 NADH + UDP-D-glucuronate | cytosol | 1.1.1.22 | WP_012422680.1 | -
GF6PTA: Glutamine-fructose-6-phosphate transaminase | D-Fructose 6-phosphate + L-Glutamine => D-Glucosamine 6-phosphate + L-Glutamate | cytosol | 2.6.1.16 | WP_012423981.1 | -
PGAMT: Phosphoglucosamine mutase | D-Glucosamine 1-phosphate <=> D-Glucosamine 6-phosphate | cytosol | 5.4.2.10 | WP_012422681.1 | -
GLUR: Glutamate racemase | D-Glutamate <=> L-Glutamate | cytosol | 5.1.1.3 | WP_012425037.1 | -
MDDCP5ex: Murein D,D-carboxypeptidase (murein5p3p) (periplasm) | H2O + Two linked disacharide pentapeptide and tripeptide murein units (uncrosslinked, middle of chain) => D-Alanine + Two linked disacharide tetrapeptide and tripeptide murein units (uncrosslinked, middle of chain) | extracellular space | 3.4.16.4 | WP_012423086.1 | -
UDCPDP: Undecaprenyl-diphosphatase | H2O + Undecaprenyl diphosphate => H+ + Phosphate + Undecaprenyl phosphate | cytosol | - | WP_012424490.1 | -
UPLA4NT: Undecaprenyl phosphate 4-amino-4-deoxy L-arabinose synthase | Undecaprenyl phosphate + Uridine 5''-diphospho-{beta}-4-deoxy-4-amino-L-arabinose => Undecaprenyl phosphate-4-amino-4-deoxy-L-arabinose + UDP | cytosol | - | WP_012422866.1 | -
UDCPDPpp: Undecaprenyl-diphosphatase (periplasm) | H2O + Undecaprenyl diphosphate => H+ + Phosphate + Undecaprenyl phosphate | periplasm | - | - | -
UDPGALM: UDPgalactopyranose mutase | UDPgalactose => UDP-D-galacto-1,4-furanose | cytosol | 5.4.99.9 | - | -
GDPMNP: GDP-mannose phyrophosphatase | GDP-D-mannose + H2O => GMP + 2 H+ + D-Mannose 1-phosphate | cytosol | 3.6.1.21 | - | -
MAN1PT2: Mannose-1-phosphate guanylyltransferase (GDP) | GDP + H+ + D-Mannose 1-phosphate => GDP-D-mannose + Phosphate | cytosol | 2.7.7.22 | WP_012423232.1 or WP_012424672.1 or WP_012425189.1 | -

Genes: WP_003370298.1, WP_012425010.1, WP_012425059.1, WP_012423628.1, WP_012423849.1, WP_012424878.1, WP_012424952.1, WP_012423186.1, WP_012423274.1, WP_012423506.1, WP_012425151.1, WP_012425432.1, WP_012425845.1, WP_012423981.1, WP_012425037.1, WP_012423232.1, WP_012424672.1, WP_012425189.1, WP_012424154.1, WP_012425305.1, WP_012423086.1, WP_012424298.1, WP_012422681.1, WP_012425046.1, WP_012425702.1, WP_012424446.1, WP_012423032.1, WP_012424996.1, WP_012425449.1, WP_012422843.1, WP_012424412.1, WP_012425603.1, WP_012423720.1, WP_012424766.1, WP_012423277.1, WP_012423337.1, WP_012423922.1, WP_012423298.1, WP_012425771.1, WP_012424490.1, WP_012422680.1, WP_012425243.1, WP_012422866.1